One subsystem of AGORA2 Escherichia coli H120, a genome-scale metabolic model of Escherichia coli H120, version 2.01: 4 reactions and 2 genes.

reaction | equation | compartment | EC | gene rule | PMID
Coniferyl aldehyde:NADP oxidoreductase | Coniferaldehyde + Water + Nicotinamide adenine dinucleotide phosphate <-> Ferulate + 2 proton + Nicotinamide adenine dinucleotide phosphate - reduced | cytosol | - | EREG_RS18725 or WP_000173200.1 | -
Coniferyl aldehyde:NAD oxidoreductase | Coniferaldehyde + Water + Nicotinamide adenine dinucleotide <-> Ferulate + 2 proton + Nicotinamide adenine dinucleotide - reduced | cytosol | - | EREG_RS18725 or WP_000173200.1 | -
sinapoyl aldehyde:NADP oxidoreductase | Water + Nicotinamide adenine dinucleotide phosphate + Sinapaldehyde <-> 2 proton + Nicotinamide adenine dinucleotide phosphate - reduced + Sinapate | cytosol | - | WP_000173200.1 or EREG_RS18725 | -
sinapoyl aldehyde:NAD oxidoreductase | Water + Nicotinamide adenine dinucleotide + Sinapaldehyde <-> 2 proton + Nicotinamide adenine dinucleotide - reduced + Sinapate | cytosol | - | EREG_RS18725 or WP_000173200.1 | -

Genes: EREG_RS18725, WP_000173200.1

Subsystem: Phenylpropanoid biosynthesis